Brevundimonas-naejangsanensis (paromita98/RECONSTRUCTION-OF-GENOME-SCALE-METABOLIC-MODEL): glycolysis I (from glucose 6-phosphate)
Organism: Brevundimonas naejangsanensis
43 reactions and 10 genes.

- 2-Phospho-D-glycerate ⇌ H2O + Phosphoenolpyruvate in the cytosol. 2-phospho-D-glycerate hydro-lyase (phosphoenolpyruvate-forming) (EC 4.2.1.11), encoded by NZ_CP032707_1_2659360_2658086.
- H+ + ADP + Phosphoenolpyruvate → Pyruvate + ATP in the cytosol. ATP:pyruvate 2-O-phosphotransferase (EC 2.7.1.40), encoded by NZ_CP032707_1_474819_473431.
- H2O + Pyruvate + ATP → Phosphate + 3 H+ + AMP + Phosphoenolpyruvate in the cytosol. ATP:pyruvate,water phosphotransferase (EC 2.7.9.2), encoded by NZ_CP032707_1_2779424_2777073.
- H+ + Phosphoenolpyruvate + GDP → Pyruvate + GTP in the cytosol. GTP:pyruvate 2-O-phosphotransferase (EC 2.7.1.40), encoded by NZ_CP032707_1_474819_473431.
- H+ + Phosphoenolpyruvate + CDP → Pyruvate + CTP in the cytosol. CTP:pyruvate 2-O-phosphotransferase (EC 2.7.1.40), encoded by NZ_CP032707_1_474819_473431.
- CTP + D-fructose-6-phosphate → H+ + CDP + D-fructose-1,6-bisphosphate in the cytosol. CTP:D-fructose-6-phosphate 1-phosphotransferase (EC 2.7.1.11), no gene assigned.
- H2O + D-fructose-1,6-bisphosphate → Phosphate + D-fructose-6-phosphate in the cytosol. D-Fructose-1,6-bisphosphate 1-phosphohydrolase (EC 3.1.3.11), encoded by NZ_CP032707_1_430754_429840.
- ATP + D-fructose-6-phosphate → H+ + ADP + D-fructose-1,6-bisphosphate in the cytosol. ATP:D-fructose-6-phosphate 1-phosphotransferase (EC 2.7.1.11), no gene assigned.
- D-fructose-1,6-bisphosphate ⇌ Glycerone-phosphate + Glyceraldehyde3-phosphate in the cytosol. D-fructose-1,6-bisphosphate D-glyceraldehyde-3-phosphate-lyase (glycerone-phosphate-forming) (EC 4.1.2.13, 4.1.2.7), no gene assigned.
- Glyceraldehyde3-phosphate ⇌ Glycerone-phosphate in the cytosol. D-glyceraldehyde-3-phosphate aldose-ketose-isomerase (EC 5.3.1.1), encoded by NZ_CP032707_1_2835599_2834871 or NZ_CP032707_1_2853729_2853064.
- Sedoheptulose 1,7-bisphosphate ⇌ Glycerone-phosphate + D-Erythrose4-phosphate in the cytosol. Sedoheptulose 1,7-bisphosphate D-glyceraldehyde-3-phosphate-lyase (EC 4.1.2.13, 4.1.2.7), no gene assigned.
- D-fructose-1-phosphate ⇌ Glycerone-phosphate + D-Glyceraldehyde in the cytosol. D-Fructose 1-phosphate D-glyceraldehyde-3-phosphate-lyase (EC 4.1.2.13, 4.1.2.7), no gene assigned.
- 1,6-di-O-phosphonato-beta-D-fructofuranose ⇌ Glycerone-phosphate + Glyceraldehyde3-phosphate in the cytosol. beta-D-fructose-1,6-bisphosphate D-glyceraldehyde-3-phosphate-lyase (glycerone-phosphate-forming) (EC 4.1.2.13, 4.1.2.7), no gene assigned.
- Phosphate + NAD + Glyceraldehyde3-phosphate ⇌ H+ + NADH + 1,3-Bisphospho-D-glycerate in the cytosol. D-Glyceraldehyde-3-phosphate:NAD+ oxidoreductase(phosphorylating) (EC 1.2.1.12), encoded by NZ_CP032707_1_1816920_1815919.
- ATP + 3-Phosphoglycerate ⇌ ADP + 1,3-Bisphospho-D-glycerate in the cytosol. ATP:3-phospho-D-glycerate 1-phosphotransferase (EC 2.7.2.3), encoded by NZ_CP032707_1_1815306_1814122.
- UTP + D-fructose-6-phosphate → H+ + UDP + D-fructose-1,6-bisphosphate in the cytosol. UTP:D-fructose-6-phosphate 1-phosphotransferase (EC 2.7.1.11), no gene assigned.
- ITP + D-fructose-6-phosphate → H+ + IDP + D-fructose-1,6-bisphosphate in the cytosol. ITP:D-fructose-6-phosphate 1-phosphotransferase (EC 2.7.1.11), no gene assigned.
- H+ + Phosphoenolpyruvate + IDP → Pyruvate + ITP in the cytosol. ITP:pyruvate 2-O-phosphotransferase (EC 2.7.1.40), encoded by NZ_CP032707_1_474819_473431.
- ITP + Sedoheptulose7-phosphate → H+ + IDP + Sedoheptulose 1,7-bisphosphate in the cytosol. ITP:Sedoheptulose 7-phosphate 1-phosphotransferase (EC 2.7.1.11), no gene assigned.
- ITP + D-Tagatose 6-phosphate → H+ + IDP + D-Tagatose 1,6-biphosphate in the cytosol. ITP:D-Tagatose 6-phosphate 1-phosphotransferase (EC 2.7.1.11), no gene assigned.
- ITP + 6-O-phosphonato-beta-D-fructofuranose → H+ + IDP + 1,6-di-O-phosphonato-beta-D-fructofuranose in the cytosol. ITP:D-fructose-6-phosphate 1-phosphotransferase (EC 2.7.1.11), no gene assigned.
- H2O + 1,6-di-O-phosphonato-beta-D-fructofuranose → Phosphate + 6-O-phosphonato-beta-D-fructofuranose in the cytosol. beta-D-Fructose 1,6-bisphosphate 1-phosphohydrolase (EC 3.1.3.11), encoded by NZ_CP032707_1_430754_429840.
- CTP + 6-O-phosphonato-beta-D-fructofuranose → H+ + CDP + 1,6-di-O-phosphonato-beta-D-fructofuranose in the cytosol. CTP:D-fructose-6-phosphate 1-phosphotransferase (EC 2.7.1.11), no gene assigned.
- H2O + 1,6-di-O-phosphonato-beta-D-fructofuranose → Phosphate + D-fructose-6-phosphate in the cytosol. Fructose-bisphosphatase (EC 3.1.3.11), encoded by NZ_CP032707_1_430754_429840.
- D-glucose-6-phosphate ⇌ D-fructose-6-phosphate in the cytosol. D-glucose-6-phosphate aldose-ketose-isomerase (EC 5.3.1.9), encoded by NZ_CP032707_1_1028487_1030004.
- beta-D-Glucose 6-phosphate ⇌ D-fructose-6-phosphate in the cytosol. beta-D-Glucose 6-phosphate ketol-isomerase (EC 5.3.1.9), encoded by NZ_CP032707_1_1028487_1030004.
- UTP + 6-O-phosphonato-beta-D-fructofuranose → H+ + UDP + 1,6-di-O-phosphonato-beta-D-fructofuranose in the cytosol. UTP:D-fructose-6-phosphate 1-phosphotransferase (EC 2.7.1.11), no gene assigned.
- 6-O-phosphonato-alpha-D-glucopyranose ⇌ 6-O-phosphonato-beta-D-fructofuranose in the cytosol. alpha-D-Glucose 6-phosphate ketol-isomerase (EC 5.3.1.9), encoded by NZ_CP032707_1_1028487_1030004.
- ATP + 6-O-phosphonato-beta-D-fructofuranose → H+ + ADP + 1,6-di-O-phosphonato-beta-D-fructofuranose in the cytosol. ATP:D-fructose-6-phosphate 1-phosphotransferase (EC 2.7.1.11), no gene assigned.
- CTP + Sedoheptulose7-phosphate → H+ + CDP + Sedoheptulose 1,7-bisphosphate in the cytosol. CTP:Sedoheptulose 7-phosphate 1-phosphotransferase (EC 2.7.1.11), no gene assigned.
- CTP + D-Tagatose 6-phosphate → H+ + CDP + D-Tagatose 1,6-biphosphate in the cytosol. CTP:D-Tagatose 6-phosphate 1-phosphotransferase (EC 2.7.1.11), no gene assigned.
- H+ + UDP + Phosphoenolpyruvate → Pyruvate + UTP in the cytosol. UTP:pyruvate 2-O-phosphotransferase (EC 2.7.1.40), encoded by NZ_CP032707_1_474819_473431.
- UTP + Sedoheptulose7-phosphate → H+ + UDP + Sedoheptulose 1,7-bisphosphate in the cytosol. UTP:Sedoheptulose 7-phosphate 1-phosphotransferase (EC 2.7.1.11), no gene assigned.
- UTP + D-Tagatose 6-phosphate → H+ + UDP + D-Tagatose 1,6-biphosphate in the cytosol. UTP:D-Tagatose 6-phosphate 1-phosphotransferase (EC 2.7.1.11), no gene assigned.
- H+ + Phosphoenolpyruvate + dADP → Pyruvate + dATP in the cytosol. dATP:pyruvate 2-O-phosphotransferase (EC 2.7.1.40), encoded by NZ_CP032707_1_474819_473431.
- H+ + Phosphoenolpyruvate + dGDP → Pyruvate + dGTP in the cytosol. dGTP:pyruvate 2-O-phosphotransferase (EC 2.7.1.40), encoded by NZ_CP032707_1_474819_473431.
- H+ + Phosphoenolpyruvate + NDP → Pyruvate + NTP in the cytosol. NTP:pyruvate O2-phosphotransferase (EC 2.7.1.40), encoded by NZ_CP032707_1_474819_473431.
- H2O + DPG → Phosphate + 2 H+ + 3-Phosphoglycerate in the cytosol. 2,3-bisphospho-D-glycerate 2-phosphohydrolase (EC 5.4.2.11, 3.1.3.13), encoded by NZ_CP032707_1_951244_950531.
- 2-Phospho-D-glycerate ⇌ 3-Phosphoglycerate in the cytosol. 2-Phospho-D-glycerate 2,3-phosphomutase (EC 5.4.2.11, 3.1.3.13), encoded by NZ_CP032707_1_951244_950531.
- ATP + Sedoheptulose7-phosphate → H+ + ADP + Sedoheptulose 1,7-bisphosphate in the cytosol. ATP:Sedoheptulose 7-phosphate 1-phosphotransferase (EC 2.7.1.11), no gene assigned.
- D-glucose-6-phosphate ⇌ beta-D-Glucose 6-phosphate in the cytosol. alpha-D-Glucose 6-phosphate ketol-isomerase (EC 5.3.1.9), encoded by NZ_CP032707_1_1028487_1030004.
- ATP + D-Tagatose 6-phosphate → H+ + ADP + D-Tagatose 1,6-biphosphate in the cytosol. ATP:D-tagatose-6-phosphate 1-phosphotransferase (EC 2.7.1.11), no gene assigned.
- 3-Phospho-D-erythronate ⇌ H2O + Phosphoenol-4-deoxy-3-tetrulosonate in the cytosol. 3-Phospho-D-erythronate hydro-lyase (EC 4.2.1.11), encoded by NZ_CP032707_1_2659360_2658086.